A KEGG organism pathway
Organism: Bartonella taylorii (Prokaryotes > Bacteria > Alphaproteobacteria > Bartonella)
Derived from the reference map by orthology, which does not show that the pathway is active here.

Reaction sequence 1:
1) ADP => dADP. dADP + Thioredoxin disulfide + H2O <=> Thioredoxin + ADP (R02017, EC 1.17.4.1). Catalysed by ribonucleoside-diphosphate reductase alpha chain: nrdE (LAJ60_07155); ribonucleoside-diphosphate reductase beta chain: nrdF (LAJ60_07160).
2) dADP <=> dATP. ATP + dADP <=> ADP + dATP (R01137, EC 2.7.4.6). Catalysed by nucleoside-diphosphate kinase: ndk (LAJ60_00385).
3) New starting compound: GDP => dGDP. dGDP + Thioredoxin disulfide + H2O <=> GDP + Thioredoxin (R02019, EC 1.17.4.1). Catalysed by ribonucleoside-diphosphate reductase alpha chain: nrdE; ribonucleoside-diphosphate reductase beta chain: nrdF.
4) dGDP <=> dGTP. ATP + dGDP <=> ADP + dGTP (R01857, EC 2.7.4.6). Catalysed by nucleoside-diphosphate kinase: ndk.
5) New starting compound: CDP => dCDP. dCDP + Thioredoxin disulfide + H2O <=> Thioredoxin + CDP (R02024, EC 1.17.4.1). Catalysed by ribonucleoside-diphosphate reductase alpha chain: nrdE; ribonucleoside-diphosphate reductase beta chain: nrdF.
6) dCDP <=> dCTP. ATP + dCDP <=> ADP + dCTP (R02326, EC 2.7.4.6). Catalysed by nucleoside-diphosphate kinase: ndk.
7) New starting compound: UDP <=> dUDP. dUDP + Thioredoxin disulfide + H2O <=> Thioredoxin + UDP (R02018, EC 1.17.4.1). Catalysed by ribonucleoside-diphosphate reductase alpha chain: nrdE; ribonucleoside-diphosphate reductase beta chain: nrdF.
8) dUDP <=> dUTP. ATP + dUDP <=> ADP + dUTP (R02331, EC 2.7.4.6). Catalysed by nucleoside-diphosphate kinase: ndk.

Reaction sequence 2:
1) UDP <=> dUDP. Reaction R02018 (nrdE, nrdF), as in step 7 of reaction sequence 1.
2) dUDP <=> dUTP. Reaction R02331 (ndk), as in step 8 of reaction sequence 1.
3) dUTP => dUMP. dUTP + H2O <=> dUMP + Diphosphate (R02100, EC 3.6.1.23). Catalysed by dUTP diphosphatase: dut (LAJ60_05245).
4) dUMP => dTMP. dUMP + 5,10-Methylenetetrahydrofolate <=> Dihydrofolate + dTMP (R02101, EC 2.1.1.45). Catalysed by thymidylate synthase: LAJ60_02880.
5) dTMP => dTDP. ATP + dTMP <=> ADP + dTDP (R02094, EC 2.7.4.9). Catalysed by dTMP kinase: tmk (LAJ60_01330).
6) dTDP <=> dTTP. ATP + dTDP <=> ADP + dTTP (R02093, EC 2.7.4.6). Catalysed by nucleoside-diphosphate kinase: ndk.

Reaction sequence 3:
1) IMP => Xanthosine 5'-phosphate. IMP + NAD+ + H2O <=> Xanthosine 5'-phosphate + NADH + H+ (R01130, EC 1.1.1.205). Catalysed by IMP dehydrogenase: guaB (LAJ60_07085).
2) Xanthosine 5'-phosphate => GMP. ATP + Xanthosine 5'-phosphate + Ammonia <=> AMP + Diphosphate + GMP (R01230, EC 6.3.5.2). Catalysed by GMP synthase (glutamine-hydrolysing): LAJ60_05915, guaA (LAJ60_07100). Alternatively: ATP + Xanthosine 5'-phosphate + L-Glutamine + H2O <=> AMP + Diphosphate + GMP + L-Glutamate (R01231, EC 6.3.5.2). Catalysed by GMP synthase (glutamine-hydrolysing): LAJ60_05915, guaA.
3) GMP <=> GDP. ATP + GMP <=> ADP + GDP (R00332, EC 2.7.4.8). Catalysed by guanylate kinase: gmk (LAJ60_00315).
4) GDP <=> GTP. ATP + GDP <=> ADP + GTP (R00330, EC 2.7.4.6). Catalysed by nucleoside-diphosphate kinase: ndk.

Reaction sequence 4:
1) UMP <=> UDP. ATP + UMP <=> ADP + UDP (R00158, EC 2.7.4.22). Catalysed by uridylate kinase: pyrH (LAJ60_00745).
2) UDP <=> UTP. ATP + UDP <=> ADP + UTP (R00156, EC 2.7.4.6). Catalysed by nucleoside-diphosphate kinase: ndk.
3) UTP => CTP. ATP + UTP + Ammonia <=> ADP + Orthophosphate + CTP (R00571, EC 6.3.4.2). Catalysed by CTP synthase: LAJ60_00465. Alternatively: ATP + UTP + L-Glutamine + H2O <=> ADP + Orthophosphate + CTP + L-Glutamate (R00573, EC 6.3.4.2). Catalysed by CTP synthase: LAJ60_00465.
4) CTP <=> CDP. ATP + CDP <=> ADP + CTP (R00570, EC 2.7.4.6). Catalysed by nucleoside-diphosphate kinase: ndk.

Reaction sequence 5:
1) IMP => N6-(1,2-Dicarboxyethyl)-AMP. GTP + IMP + L-Aspartate <=> GDP + Orthophosphate + N6-(1,2-Dicarboxyethyl)-AMP (R01135, EC 6.3.4.4). Catalysed by adenylosuccinate synthase: LAJ60_07695.
2) N6-(1,2-Dicarboxyethyl)-AMP => AMP. N6-(1,2-Dicarboxyethyl)-AMP <=> Fumarate + AMP (R01083, EC 4.3.2.2). Catalysed by adenylosuccinate lyase: purB (LAJ60_01870).
3) AMP <=> ADP. ATP + AMP <=> 2 ADP (R00127, EC 2.7.4.3). Catalysed by adenylate kinase: LAJ60_02165.
4) ADP <=> ATP. ATP + NDP <=> ADP + Nucleoside triphosphate (R00331, EC 2.7.4.6). Catalysed by nucleoside-diphosphate kinase: ndk.

Further reactions:
- Adenosine => Inosine. Adenosine + H2O <=> Inosine + Ammonia (R01560, EC 3.5.4.4). Catalysed by purine-nucleoside/S-methyl-5'-thioadenosine phosphorylase / adenosine deaminase: pgeF (LAJ60_03285).
- Inosine <=> Hypoxanthine. Inosine + Orthophosphate <=> Hypoxanthine + alpha-D-Ribose 1-phosphate (R01863, EC 2.4.2.1). Catalysed by purine-nucleoside/S-methyl-5'-thioadenosine phosphorylase / adenosine deaminase: pgeF.
- Guanosine <=> Guanine. Guanosine + Orthophosphate <=> Guanine + alpha-D-Ribose 1-phosphate (R02147, EC 2.4.2.1). Catalysed by purine-nucleoside/S-methyl-5'-thioadenosine phosphorylase / adenosine deaminase: pgeF.
- dGTP => Deoxyguanosine. dGTP + H2O <=> Deoxyguanosine + Triphosphate (R01856, EC 3.1.5.1). Catalysed by dGTPase: LAJ60_01985.
- dGMP => Deoxyguanosine. dGMP + H2O <=> Deoxyguanosine + Orthophosphate (R01968, EC 3.1.3.89). Catalysed by 5'-nucleotidase: LAJ60_00195.
- dGMP <=> dGDP. ATP + dGMP <=> ADP + dGDP (R02090, EC 2.7.4.8). Catalysed by guanylate kinase: gmk.
- CMP <=> CDP. ATP + CMP <=> ADP + CDP (R00512, EC 2.7.4.25). Catalysed by CMP/dCMP kinase: cmk (LAJ60_06650).
- dUMP => dUDP. ATP + dUMP <=> ADP + dUDP (R02098, EC 2.7.4.9). Catalysed by dTMP kinase: tmk.
- dUMP => Deoxyuridine. dUMP + H2O <=> Deoxyuridine + Orthophosphate (R02102, EC 3.1.3.89). Catalysed by 5'-nucleotidase: LAJ60_00195.
- dCMP => Deoxycytidine. dCMP + H2O <=> Deoxycytidine + Orthophosphate (R01664, EC 3.1.3.89). Catalysed by 5'-nucleotidase: LAJ60_00195.
- dCMP <=> dCDP. ATP + dCMP <=> ADP + dCDP (R01665, EC 2.7.4.25). Catalysed by CMP/dCMP kinase: cmk.
- dCTP => dUTP. dCTP + H2O <=> dUTP + Ammonia (R02325, EC 3.5.4.13). Catalysed by dCTP deaminase: LAJ60_07505.
- dTMP => Thymidine. dTMP + H2O <=> Thymidine + Orthophosphate (R01569, EC 3.1.3.89). Catalysed by 5'-nucleotidase: LAJ60_00195.
- dTTP => dTMP. dTTP + H2O <=> dTMP + Diphosphate (R11323, EC 3.6.1.9, 3.6.1.-). Catalysed by nucleoside triphosphate diphosphatase: mazG (LAJ60_01750); nucleoside triphosphate pyrophosphatase: LAJ60_04930, LAJ60_06230.
- Adenosine <=> Adenine. Adenosine + Orthophosphate <=> Adenine + alpha-D-Ribose 1-phosphate (R01561, EC 2.4.2.1). Catalysed by purine-nucleoside/S-methyl-5'-thioadenosine phosphorylase / adenosine deaminase: pgeF.
- ATP => AMP. ATP + H2O <=> AMP + Diphosphate (R00087, EC 3.6.1.9). Catalysed by nucleoside triphosphate diphosphatase: mazG.
- GTP => GMP. GTP + H2O <=> GMP + Diphosphate (R00426, EC 3.6.1.9). Catalysed by nucleoside triphosphate diphosphatase: mazG.
- UTP => UMP. UTP + H2O <=> UMP + Diphosphate (R00662, EC 3.6.1.9, 3.6.1.-). Catalysed by nucleoside triphosphate diphosphatase: mazG; nucleoside triphosphate pyrophosphatase: LAJ60_04930, LAJ60_06230.
- CTP => CMP. CTP + H2O <=> CMP + Diphosphate (R00515, EC 3.6.1.9, 3.6.1.-). Catalysed by nucleoside triphosphate diphosphatase: mazG; nucleoside triphosphate pyrophosphatase: LAJ60_04930, LAJ60_06230.
- XTP => Xanthosine 5'-phosphate. XTP + H2O <=> Xanthosine 5'-phosphate + Diphosphate (R02720, EC 3.6.1.66). Catalysed by XTP/dITP diphosphohydrolase: rdgB (LAJ60_06460).
- dIDP <=> dITP. ATP + dIDP <=> ADP + dITP (R03530, EC 2.7.4.6). Catalysed by nucleoside-diphosphate kinase: ndk.
- dITP => 2'-Deoxyinosine 5'-phosphate. dITP + H2O <=> 2'-Deoxyinosine 5'-phosphate + Diphosphate (R03531, EC 3.6.1.66). Catalysed by XTP/dITP diphosphohydrolase: rdgB.
- 2'-Deoxyinosine 5'-phosphate => Deoxyinosine. 2'-Deoxyinosine 5'-phosphate + H2O <=> Deoxyinosine + Orthophosphate (R12958, EC 3.1.3.89). Catalysed by 5'-nucleotidase: LAJ60_00195.
- IDP <=> ITP. ATP + IDP <=> ADP + ITP (R00722, EC 2.7.4.6). Catalysed by nucleoside-diphosphate kinase: ndk.
- dAMP <=> dADP. ATP + dAMP <=> ADP + dADP (R01547, EC 2.7.4.3). Catalysed by adenylate kinase: LAJ60_02165.
- dAMP => Deoxyadenosine. dAMP + H2O <=> Deoxyadenosine + Orthophosphate (R02088, EC 3.1.3.89). Catalysed by 5'-nucleotidase: LAJ60_00195.

Name of this pathway: Nucleotide metabolism - Bartonella taylorii
KEGG pathway btay01232
Class: Pathway map

Modules complete in this genome:
- Adenine ribonucleotide biosynthesis, IMP => ADP,ATP (M00049)
- Guanine ribonucleotide biosynthesis, IMP => GDP,GTP (M00050)
- Pyrimidine ribonucleotide biosynthesis, UMP => UDP/UTP,CDP/CTP (M00052)
- Deoxyribonucleotide biosynthesis, ADP/GDP/CDP/UDP => dATP/dGTP/dCTP/dUTP (M00053)
- Pyrimidine deoxyribonucleotide biosynthesis, UDP => dTTP (M00938)
